Fatty acid elongation in Limosilactobacillus reuteri
Subsystem of Lactobacillus reuteri strain 117r (Tjmoutinho/Lactobacillus), a genome-scale metabolic model of Limosilactobacillus reuteri. It holds 13 reactions and 2 genes.
The model file names no subsystems; reactions are grouped by the subsystem or pathway that their identifiers have in BiGG, VMH, KEGG or MetaCyc, so a group may be only a fragment of its pathway.

1. (S)-3-Hydroxyhexadecanoyl-CoA:NAD+ oxidoreductase, EC 1.1.1.211, 1.1.1.35
   NAD + (S)-3-Hydroxyhexadecanoyl-CoA ⇌ NADH + H+ + 3-Oxopalmitoyl-CoA  (cytosol)
   Genes: 1598_._324_._peg_._1272 or 1598_._324_._peg_._1272

2. myristoyl-CoA:acetylCoA C-myristoyltransferase, EC 2.3.1.155, 2.3.1.16
   Acetyl-CoA + Myristoyl-CoA ⇌ CoA + 3-Oxopalmitoyl-CoA  (cytosol)
   Genes: 1598_._324_._peg_._1001

3. Hexanoyl-CoA:acetyl-CoA C-acyltransferase, EC 2.3.1.16
   Acetyl-CoA + Hexanoyl-CoA ⇌ CoA + 3-Oxooctanoyl-CoA  (cytosol)
   Genes: 1598_._324_._peg_._1001

4. (S)-Hydroxyoctanoyl-CoA:NAD+ oxidoreductase, EC 1.1.1.211, 1.1.1.35
   NAD + (S)-Hydroxyoctanoyl-CoA ⇌ NADH + H+ + 3-Oxooctanoyl-CoA  (cytosol)
   Genes: 1598_._324_._peg_._1272 or 1598_._324_._peg_._1272

5. (S)-3-Hydroxytetradecanoyl-CoA:NAD+ oxidoreductase, EC 1.1.1.211, 1.1.1.35
   NAD + (S)-3-Hydroxytetradecanoyl-CoA ⇌ NADH + H+ + 3-Oxotetradecanoyl-CoA  (cytosol)
   Genes: 1598_._324_._peg_._1272 or 1598_._324_._peg_._1272

6. Lauroyl-CoA:acetyl-CoA C-acyltransferase, EC 2.3.1.16
   Acetyl-CoA + Lauroyl-CoA ⇌ CoA + 3-Oxotetradecanoyl-CoA  (cytosol)
   Genes: 1598_._324_._peg_._1001

7. (S)-Hydroxydecanoyl-CoA:NAD+ oxidoreductase, EC 1.1.1.211, 1.1.1.35
   NAD + (S)-Hydroxydecanoyl-CoA ⇌ NADH + H+ + 3-Oxodecanoyl-CoA  (cytosol)
   Genes: 1598_._324_._peg_._1272 or 1598_._324_._peg_._1272

8. Octanoyl-CoA:acetyl-CoA C-acyltransferase, EC 2.3.1.16
   Acetyl-CoA + Octanoyl-CoA ⇌ CoA + 3-Oxodecanoyl-CoA  (cytosol)
   Genes: 1598_._324_._peg_._1001

9. Decanoyl-CoA:acetyl-CoA C-acyltransferase, EC 2.3.1.16
   Acetyl-CoA + Decanoyl-CoA ⇌ CoA + 3-Oxododecanoyl-CoA  (cytosol)
   Genes: 1598_._324_._peg_._1001

10. (S)-3-Hydroxydodecanoyl-CoA:NAD+ oxidoreductase, EC 1.1.1.211, 1.1.1.35
   NAD + (S)-3-Hydroxydodecanoyl-CoA ⇌ NADH + H+ + 3-Oxododecanoyl-CoA  (cytosol)
   Genes: 1598_._324_._peg_._1272 or 1598_._324_._peg_._1272

11. (3S)-3-Hydroxyacyl-CoA:NAD+ oxidoreductase, EC 1.1.1.-, 1.1.1.211, 1.1.1.35
   NAD + (S)-3-Hydroxyacyl-CoA ⇌ NADH + H+ + 3-Oxoacyl-CoA  (cytosol)
   Genes: 1598_._324_._peg_._1272

12. (S)-Hydroxyhexanoyl-CoA:NAD+ oxidoreductase, EC 1.1.1.211, 1.1.1.35
   NAD + (S)-Hydroxyhexanoyl-CoA ⇌ NADH + H+ + 3-Oxohexanoyl-CoA  (cytosol)
   Genes: 1598_._324_._peg_._1272 or 1598_._324_._peg_._1272

13. butanoyl-CoA:acetyl-CoA C-butanoyltransferase, EC 2.3.1.16, 2.3.1.9
   Acetyl-CoA + Butyryl-CoA ⇌ CoA + 3-Oxohexanoyl-CoA  (cytosol)
   Genes: 1598_._324_._peg_._1001 or 1598_._324_._peg_._1001

Genes: 1598_._324_._peg_._1272, 1598_._324_._peg_._1001